One subsystem of AGORA2 Escherichia coli TW07945, a genome-scale metabolic model of Escherichia coli TW07945, version 2.01: 5 reactions and 3 genes.

1. Propanoate:CoA ligase (AMP-forming) irreversible
   ATP + H+ + Propionate → Propinol adenylate + Diphosphate  (cytosol)
   Genes: ECTW07945_RS01565

2. Propinol Adenylate:Coa Ligase (AMP-Forming) Ec:6.2.1.17 Ec:6.2.1.1
   Propinol adenylate + CoA ⇌ AMP + H+ + Propanoyl-CoA  (cytosol)
   Genes: ECTW07945_RS01565
   MetaNetX MNXR5630

3. ATP:(R)-Glycerate 3-Phosphotransferase Ec:2.7.1.31
   ATP + D-glycerate → 3-Phospho-D-glycerate + ADP + H+  (cytosol)
   Genes: ECTW07945_RS21740
   MetaNetX MNXR2756

4. Isocitrate:NADP+ Oxidoreductase (Decarboxylating) Ec:1.1.1.42
   Isocitrate + NADP+ ⇌ oxalatosuccinate(3-) + H+ + NADPH  (cytosol)
   Genes: ECTW07945_RS17415
   KEGG R01899; MetaNetX MNXR105340

5. Oxalosuccinate:NADP+ Oxidoreductase (Decarboxylating) Ec:1.1.1.42
   oxalatosuccinate(3-) + H+ → 2-Oxoglutarate + CO2  (cytosol)
   Genes: ECTW07945_RS17415
   KEGG R00268; MetaNetX MNXR105305

Subsystem: Unassigned